One subsystem of Bacillus anthracis str. 'Ames Ancestor' (ModelSEED/ProjectNotebooks), a genome-scale metabolic model of Bacillus anthracis str. 'Ames Ancestor': 12 reactions and 11 genes.
The model file names no subsystems; reactions are grouped by the subsystem or pathway that their identifiers have in BiGG, VMH, KEGG or MetaCyc, so a group may be only a fragment of its pathway.

reaction | equation | compartment | EC | gene rule | PMID
(S)-Malate hydro-lyase | L-Malate <=> Fumarate + H2O | cytosol | 4.2.1.2 | peg_702 or peg_1930 | -
isocitrate hydro-lyase | Isocitrate <=> cis-Aconitate + H2O | cytosol | 4.2.1.3 | peg_3674 | -
citrate hydro-lyase | Citrate <=> cis-Aconitate + H2O | cytosol | 4.2.1.3, 4.2.1.4 | peg_3674 | -
Isocitrate:NADP+ oxidoreductase (decarboxylating) | NADP + Isocitrate <=> NADPH + Oxalosuccinate + H+ | cytosol | 1.1.1.42 | peg_4775 | -
Oxalosuccinate:NADP+ oxidoreductase (decarboxylating) | Oxalosuccinate + H+ => 2-Oxoglutarate + CO2 | cytosol | 1.1.1.42, 4.1.1.- | peg_4775 | -
2-Oxoglutarate:Thiamin diphosphate 2-oxidoreductase(decarboxylating | TPP + H+ + 2-Oxoglutarate => 3-Carboxy-1-hydroxypropyl-ThPP + CO2 | cytosol | 1.2.4.2 | peg_1478 | -
3-Carboxy-1-hydroxypropyl-ThPP:lipoamde | 3-Carboxy-1-hydroxypropyl-ThPP + Lipoamide <=> TPP + S-Succinyldihydrolipoamide | cytosol | 1.2.4.2 | peg_1478 | -
succinyl-CoA:enzyme N6-(dihydrolipoyl)lysine S-succinyltransferase | Dihydrolipoamide + Succinyl-CoA <=> CoA + S-Succinyldihydrolipoamide | cytosol | 2.3.1.61 | peg_1477 | -
Succinate:CoA ligase (ADP-forming) | ATP + CoA + Succinate <=> Phosphate + ADP + Succinyl-CoA | cytosol | 6.2.1.5 | peg_3950 and peg_3949 | -
Pyruvate:carbon-dioxide ligase (ADP-forming) | ATP + H2CO3 + Pyruvate <=> Phosphate + H+ + Oxaloacetate + ADP | cytosol | 6.4.1.1 | peg_4129 | -
Citrate oxaloacetate-lyase ((pro-3S)-CH2COO- -> acetyl-CoA) | Acetyl-CoA + Oxaloacetate + H2O => CoA + H+ + Citrate | cytosol | 2.3.3.1, 2.3.3.16, 2.3.3.3 | peg_4776 | -
(S)-malate:NAD+ oxidoreductase | NAD + L-Malate <=> NADH + H+ + Oxaloacetate | cytosol | 1.1.1.299, 1.1.1.37 | peg_4774 | -

Genes: peg_3674, peg_702, peg_1930, peg_1477, peg_4775, peg_1478, peg_3950, peg_3949, peg_4129, peg_4776, peg_4774

Subsystem: Citrate cycle (TCA cycle)